Purine metabolism in an organism or community that the file does not name
Subsystem of SRR9274694.asm1 (Gibbons-Lab/2021_microbiome_course_data), a genome-scale metabolic model of an organism or community that the file does not name. It holds 11 reactions and 7 genes.
The model file names no subsystems; reactions are grouped by the subsystem or pathway that their identifiers have in BiGG, VMH, KEGG or MetaCyc, so a group may be only a fragment of its pathway.

1. DGTP:pyruvate 2-O-phosphotransferase, cytosol, EC 2.7.1.40
   DGDP + H+ + Phosphoenolpyruvate => DGTP + Pyruvate  (cytosol)
   Genes: k141_2812_51
   Rhea 30791, 30792; KEGG R01858; MetaNetX MNXR95613

2. ANTDR
   ATP + Reduced FMN => DATP + FMN C17H19N4O9P + H2O  (cytosol)
   Genes: k141_1925_6

3. AP3S
   ADP + ATP + 4 H+ => P1,P3-Bis(5-adenosyl) triphosphate + Diphosphate  (cytosol)
   Genes: k141_1916_114

4. TPHAP
   H2O + P1,P3-Bis(5-adenosyl) triphosphate => ADP + AMP + 5 H+  (cytosol)

5. ATAH_1
   Allantoate + H2O <=> (-)-Ureidoglycolate + Urea  (cytosol)

6. Deoxyguanosine kinase, EC 2.7.1.113, 2.7.1.145, 2.7.1.74
   ATP + Deoxyguanosine => ADP + DGMP + H+  (cytosol)
   Genes: k141_1925_86
   Rhea 19201, 19202; KEGG R01967; MetaNetX MNXR97323

7. GDPDPKE
   ATP + GTP + 6 H+ => AMP + PppGpp  (cytosol)
   Genes: k141_1444_119

8. PPGPPDPE
   H2O + PppGpp => GTP + 7 H+ + Diphosphate  (cytosol)
   Genes: k141_1444_119

9. Nucleoside diphosphate kinase  ATPIDP, EC 2.7.4.6
   ATP + IDP <=> ADP + ITP  (cytosol)
   Genes: k141_1444_227 or k141_589_7
   Rhea 30347, 30348; KEGG R00722; MetaNetX MNXR101941

10. RNTR2_2
   Reduced FMN + GTP => DGTP + FMN C17H19N4O9P + H2O  (cytosol)
   Genes: k141_1925_6

11. DATP:pyruvate O2-phosphotransferase Purine metabolism EC:2.7.1.40
   DADP + H+ + Phosphoenolpyruvate => DATP + Pyruvate  (cytosol)
   Genes: k141_2812_51
   Rhea 30727, 30728; KEGG R01138; MetaNetX MNXR97145